One subsystem of Synechocystis sp. PCC 6803 (krotlkpt/syn6803), a genome-scale metabolic model of Synechocystis sp. PCC 6803: 11 reactions and 11 genes.
The model file names no subsystems; reactions are grouped by the subsystem or pathway that their identifiers have in BiGG, VMH, KEGG or MetaCyc, so a group may be only a fragment of its pathway.

1. Malonyl-coa methylation, EC 2.1.1.197
   S-Adenosyl-L-methionine + Malonyl-[acyl-carrier protein] -> S-Adenosyl-L-homocysteine + Malonyl-[acp] methyl ester  (cytosol)
   KEGG R09543; MetaNetX MNXR159536, MNXR150555

2. Malonyl-ACP methyl ester C-acyltransferase decarboxylating, EC 2.3.1.179
   Malonyl-[acp] methyl ester + Malonyl-[acyl-carrier protein] + H+ -> 3-Ketoglutaryl-[acp] methyl ester + CO2 + Acyl-carrier protein  (cytosol)
   Genes: sll1069 or slr1332
   KEGG R10115; MetaNetX MNXR150749, MNXR159535

3. 6-hydroxymethyl-dihydropterin pyrophosphokinase, EC 2.7.6.3
   ATP + 2-Amino-4-hydroxy-6-hydroxymethyl-7,8-dihydropteridine <-> AMP + 2-Amino-7,8-dihydro-4-hydroxy-6-(diphosphooxymethyl)pteridine + H+  (cytosol)
   Genes: slr1093
   KEGG R03503; MetaNetX MNXR145237

4. NAD kinase, EC 2.7.1.23
   ATP + NAD+ -> ADP + NADP+ + H+  (cytosol)
   Genes: sll1415 or slr0400
   KEGG R00104; MetaNetX MNXR101882

5. Pantothenate synthase, EC 6.3.2.1
   ATP + (R)-Pantoate + beta-Alanine -> AMP + Diphosphate + Pantothenate + H+  (cytosol)
   Genes: sll1249
   KEGG R02473; MetaNetX MNXR102345

6. Pantothenate kinase, EC 2.7.1.33
   ATP + Pantothenate -> ADP + D-4'-Phosphopantothenate + H+  (cytosol)
   Genes: slr0812
   KEGG R03018; MetaNetX MNXR103050

7. Phosphopantothenate-cysteine ligase, EC 6.3.2.5
   CTP + D-4'-Phosphopantothenate + L-Cysteine -> CMP + Diphosphate + (R)-4'-Phosphopantothenoyl-L-cysteine + H+  (cytosol)
   Genes: sll0250
   KEGG R04231; MetaNetX MNXR188696

8. Dephospho-CoA kinase, EC 2.7.1.24
   ATP + Dephospho-CoA -> ADP + CoA + H+  (cytosol)
   Genes: slr0553
   KEGG R00130; MetaNetX MNXR190944

9. Riboflavin kinase, EC 2.7.1.26
   ATP + Riboflavin -> ADP + FMN + H+  (cytosol)
   Genes: slr1882
   KEGG R00549; MetaNetX MNXR192609

10. FMN adenylyltransferase, EC 2.7.7.2
   ATP + FMN + H+ -> Diphosphate + FAD  (cytosol)
   Genes: slr1882
   KEGG R00161; MetaNetX MNXR192638

11. 4-(cytidine 5'-diphospho)-2-C-methyl-D-erythritol kinase, EC 2.7.1.148
   4-(Cytidine 5'-diphospho)-2-C-methyl-D-erythritol + ATP -> 2-Phospho-4-(cytidine 5'-diphospho)-2-C-methyl-D-erythritol + ADP + 2 H+  (cytosol)
   Genes: sll0711
   KEGG R05634; MetaNetX MNXR153163

Genes: sll1069, slr1332, slr1093, sll1415, slr0400, sll1249, slr0812, sll0250, slr0553, slr1882, sll0711

Subsystem: Cofactor and Prosthetic Group Metabolism